Glutathione metabolism in Bifidobacterium animalis subsp. lactis (strain DSM 10140 / JCM 10602 / LMG 18314)
Subsystem of Path2Models BMID000000141294, a genome-scale metabolic model of Bifidobacterium animalis subsp. lactis (strain DSM 10140 / JCM 10602 / LMG 18314). It holds 6 reactions and 5 genes.
The model assigns no subsystems; reactions are grouped by the KEGG pathway of their KEGG reaction, so a group may be only a fragment of its pathway. Arrows are two-way because the pipeline did not curate directions.

reaction | equation | compartment | EC | gene rule | PMID
MNXR2793_i: 6-phospho-D-gluconate:NADP+ 2-oxidoreductase (decarboxylating) | CO(2) + D-ribulose 5-phosphate(2-) + NADPH <=> 6-phosphonatooxy-D-gluconate + NADP(+) | intracellular | 1.1.1.-, 1.1.1.44 | gndA | -
MNXR2456_i: D-glucose-6-phosphate:NADP+ 1-oxidoreductase | H(+) + 6-O-phosphono-D-glucono-1,5-lactone + NADPH <=> NADP(+) + beta-D-glucose 6-phosphate(2-) | intracellular | 1.1.1.49 | zwf | -
MNXR31729_i: Isocitrate:NADP+ oxidoreductase (decarboxylating) | CO(2) + 2-oxoglutarate + NADPH <=> NADP(+) + isocitrate(3-) | intracellular | 1.1.1.42 | BALAT_RS03790 | -
MNXR15854_i: R04951 | H2O + R-S-Cysteinylglycine <=> S-alkyl-L-cysteine + glycine | intracellular | 3.4.11.1, 3.4.11.2, 3.4.11.23, 3.4.13.- | pepN | -
MNXR718_i: L-cysteinylglycine dipeptidase | H2O + L-cysteinylglycine <=> glycine + L-cysteine zwitterion | intracellular | 3.4.11.1, 3.4.11.2, 3.4.11.23, 3.4.13.-, 3.4.13.18, 3.4.13.3 | pepN | -
MNXR32879_i: L-glutamate:L-cysteine gamma-ligase (ADP-forming) | H(+) + L-gamma-glutamyl-L-cysteinate(1-) + ADP + phosphate <=> ATP + L-cysteine zwitterion + L-glutamate | intracellular | 6.3.2.2 | BALAT_RS06485 | -